A KEGG organism pathway
Organism: Desulfuromonas sp. DDH964 (Prokaryotes > Bacteria > Thermodesulfobacteriota > Desulfuromonas)
The steps and any description are KEGG's general ones. This genome's genes are matched to them by orthology.

Reaction sequence 1:
(1) Pyruvate => (S)-2-Acetolactate. (S)-2-Acetolactate + CO2 <=> 2 Pyruvate (R00226, EC 2.2.1.6). Catalysed by acetolactate synthase I/II/III large subunit: DBW_0807, DBW_2197; acetolactate synthase I/III small subunit: DBW_0806, DBW_2196.
(2) (S)-2-Acetolactate <=> 3-Hydroxy-3-methyl-2-oxobutanoic acid (R05071, EC 1.1.1.86). Catalysed by ketol-acid reductoisomerase: DBW_2195.
(3) 3-Hydroxy-3-methyl-2-oxobutanoic acid => (R)-2,3-Dihydroxy-3-methylbutanoate. (R)-2,3-Dihydroxy-3-methylbutanoate + NADP+ <=> 3-Hydroxy-3-methyl-2-oxobutanoic acid + NADPH + H+ (R04440, EC 1.1.1.86). Catalysed by ketol-acid reductoisomerase: DBW_2195.
Alternative to steps 2-3: (S)-2-Acetolactate => (R)-2,3-Dihydroxy-3-methylbutanoate. (R)-2,3-Dihydroxy-3-methylbutanoate + NADP+ <=> (S)-2-Acetolactate + NADPH + H+ (R04439, EC 1.1.1.86). Catalysed by ketol-acid reductoisomerase: DBW_2195.
(4) (R)-2,3-Dihydroxy-3-methylbutanoate => 3-Methyl-2-oxobutanoic acid. (R)-2,3-Dihydroxy-3-methylbutanoate <=> 3-Methyl-2-oxobutanoic acid + H2O (R04441, EC 4.2.1.9). Catalysed by dihydroxy-acid dehydratase: DBW_0805, DBW_2198.
(5) 3-Methyl-2-oxobutanoic acid <=> L-Valine. L-Valine + 2-Oxoglutarate <=> 3-Methyl-2-oxobutanoic acid + L-Glutamate (R01214, EC 2.6.1.42). Catalysed by branched-chain amino acid aminotransferase: DBW_0791.
(6) New starting compound: 2-Oxobutanoate => (S)-2-Aceto-2-hydroxybutanoate. Pyruvate + 2-Oxobutanoate <=> (S)-2-Aceto-2-hydroxybutanoate + CO2 (R08648, EC 2.2.1.6). Catalysed by acetolactate synthase I/II/III large subunit: DBW_0807, DBW_2197; acetolactate synthase I/III small subunit: DBW_0806, DBW_2196.
(7) (S)-2-Aceto-2-hydroxybutanoate <=> (R)-3-Hydroxy-3-methyl-2-oxopentanoate (R05069, EC 1.1.1.86). Catalysed by ketol-acid reductoisomerase: DBW_2195.
(8) (R)-3-Hydroxy-3-methyl-2-oxopentanoate => (R)-2,3-Dihydroxy-3-methylpentanoate. (R)-2,3-Dihydroxy-3-methylpentanoate + NADP+ <=> (R)-3-Hydroxy-3-methyl-2-oxopentanoate + NADPH + H+ (R05068, EC 1.1.1.86). Catalysed by ketol-acid reductoisomerase: DBW_2195.
(9) (R)-2,3-Dihydroxy-3-methylpentanoate => (S)-3-Methyl-2-oxopentanoic acid. (R)-2,3-Dihydroxy-3-methylpentanoate <=> (S)-3-Methyl-2-oxopentanoic acid + H2O (R05070, EC 4.2.1.9). Catalysed by dihydroxy-acid dehydratase: DBW_0805, DBW_2198.
(10) (S)-3-Methyl-2-oxopentanoic acid <=> L-Isoleucine. L-Isoleucine + 2-Oxoglutarate <=> (S)-3-Methyl-2-oxopentanoic acid + L-Glutamate (R02199, EC 2.6.1.42). Catalysed by branched-chain amino acid aminotransferase: DBW_0791.

Reaction sequence 2:
(1) L-Aspartate => 4-Phospho-L-aspartate. ATP + L-Aspartate <=> ADP + 4-Phospho-L-aspartate (R00480, EC 2.7.2.4). Catalysed by aspartate kinase: DBW_1237.
(2) 4-Phospho-L-aspartate => L-Aspartate 4-semialdehyde. L-Aspartate 4-semialdehyde + Orthophosphate + NADP+ <=> 4-Phospho-L-aspartate + NADPH + H+ (R02291, EC 1.2.1.11). Catalysed by aspartate-semialdehyde dehydrogenase: DBW_2186.
(3) L-Aspartate 4-semialdehyde => (2S,4S)-4-Hydroxy-2,3,4,5-tetrahydrodipicolinate. L-Aspartate 4-semialdehyde + Pyruvate <=> (2S,4S)-4-Hydroxy-2,3,4,5-tetrahydrodipicolinate + H2O (R10147, EC 4.3.3.7). Catalysed by 4-hydroxy-tetrahydrodipicolinate synthase: DBW_0903.
(4) (2S,4S)-4-Hydroxy-2,3,4,5-tetrahydrodipicolinate => 2,3,4,5-Tetrahydrodipicolinate. 2,3,4,5-Tetrahydrodipicolinate + NAD+ + H2O <=> (2S,4S)-4-Hydroxy-2,3,4,5-tetrahydrodipicolinate + NADH + H+ (R04198, EC 1.17.1.8). Catalysed by 4-hydroxy-tetrahydrodipicolinate reductase: DBW_0902. Alternatively: 2,3,4,5-Tetrahydrodipicolinate + NADP+ + H2O <=> (2S,4S)-4-Hydroxy-2,3,4,5-tetrahydrodipicolinate + NADPH + H+ (R04199, EC 1.17.1.8). Catalysed by 4-hydroxy-tetrahydrodipicolinate reductase: DBW_0902.
(5) 2,3,4,5-Tetrahydrodipicolinate => LL-2,6-Diaminoheptanedioate. LL-2,6-Diaminoheptanedioate + 2-Oxoglutarate <=> 2,3,4,5-Tetrahydrodipicolinate + L-Glutamate + H2O (R07613, EC 2.6.1.83). Catalysed by LL-diaminopimelate aminotransferase: DBW_0901.
(6) LL-2,6-Diaminoheptanedioate <=> meso-2,6-Diaminoheptanedioate (R02735, EC 5.1.1.7). Catalysed by diaminopimelate epimerase: DBW_3499.
(7) meso-2,6-Diaminoheptanedioate => L-Lysine. meso-2,6-Diaminoheptanedioate <=> L-Lysine + CO2 (R00451, EC 4.1.1.20). Catalysed by diaminopimelate decarboxylase: DBW_3151.

Reaction sequence 3 (genes listed for only part of it):
(1) L-Aspartate => 4-Phospho-L-aspartate. Reaction R00480 (DBW_1237), as in step 1 of reaction sequence 2.
(2) 4-Phospho-L-aspartate => L-Aspartate 4-semialdehyde. Reaction R02291 (DBW_2186), as in step 2 of reaction sequence 2.
(3) L-Aspartate 4-semialdehyde => L-Homoserine. L-Homoserine + NAD+ <=> L-Aspartate 4-semialdehyde + NADH + H+ (R01773, EC 1.1.1.3). Catalysed by homoserine dehydrogenase: DBW_1833. Alternatively: L-Homoserine + NADP+ <=> L-Aspartate 4-semialdehyde + NADPH + H+ (R01775, EC 1.1.1.3). Catalysed by homoserine dehydrogenase: DBW_1833.
(4) L-Homoserine => O-Succinyl-L-homoserine. Succinyl-CoA + L-Homoserine <=> CoA + O-Succinyl-L-homoserine (R01777, EC 2.3.1.46). Catalysed by homoserine O-acetyltransferase/O-succinyltransferase: DBW_3290.
(5) O-Succinyl-L-homoserine => L-Cystathionine. O-Succinyl-L-homoserine + L-Cysteine <=> L-Cystathionine + Succinate (R03260, EC 2.5.1.48). Catalysed by cystathionine gamma-synthase: DBW_3287.
(6) From the product of step 3: L-Homoserine => O-Phospho-L-homoserine. Reaction R01771. No gene is listed for this step.
(7) O-Phospho-L-homoserine => L-Cystathionine. Reaction R13363. No gene is listed for this step.
(8) L-Cystathionine => L-Homocysteine. L-Cystathionine + H2O <=> L-Homocysteine + Ammonia + Pyruvate (R01286, EC 4.4.1.13). Catalysed by cysteine-S-conjugate beta-lyase: DBW_3288; cysteine-S-conjugate beta-lyase: DBW_0151.
(9) L-Homocysteine => L-Methionine. 5-Methyltetrahydrofolate + L-Homocysteine <=> Tetrahydrofolate + L-Methionine (R00946, EC 2.1.1.13). Catalysed by 5-methyltetrahydrofolate--homocysteine methyltransferase: DBW_2529, DBW_2530, DBW_3057; methionine synthase / methylenetetrahydrofolate reductase (NADH): DBW_0663.

Reaction sequence 4:
(1) Phosphoenolpyruvate + D-Erythrose 4-phosphate => 2-Dehydro-3-deoxy-D-arabino-heptonate 7-phosphate. Phosphoenolpyruvate + D-Erythrose 4-phosphate + H2O <=> 2-Dehydro-3-deoxy-D-arabino-heptonate 7-phosphate + Orthophosphate (R01826, EC 2.5.1.54). Catalysed by 3-deoxy-7-phosphoheptulonate synthase: DBW_2909; 3-deoxy-7-phosphoheptulonate synthase: DBW_1079, DBW_3620.
(2) 2-Dehydro-3-deoxy-D-arabino-heptonate 7-phosphate => 3-Dehydroquinate. 2-Dehydro-3-deoxy-D-arabino-heptonate 7-phosphate <=> 3-Dehydroquinate + Orthophosphate (R03083, EC 4.2.3.4). Catalysed by 3-dehydroquinate synthase: DBW_1461.
(3) 3-Dehydroquinate => 3-Dehydroshikimate. 3-Dehydroquinate <=> 3-Dehydroshikimate + H2O (R03084, EC 4.2.1.10). Catalysed by 3-dehydroquinate dehydratase II: DBW_1464.
(4) 3-Dehydroshikimate => Shikimate. Shikimate + NADP+ <=> 3-Dehydroshikimate + NADPH + H+ (R02413, EC 1.1.1.25). Catalysed by shikimate dehydrogenase: DBW_1441.
(5) Shikimate => Shikimate 3-phosphate. ATP + Shikimate <=> ADP + Shikimate 3-phosphate (R02412, EC 2.7.1.71). Catalysed by shikimate kinase: DBW_1089, DBW_1460.
(6) Shikimate 3-phosphate => 5-O-(1-Carboxyvinyl)-3-phosphoshikimate. Phosphoenolpyruvate + Shikimate 3-phosphate <=> Orthophosphate + 5-O-(1-Carboxyvinyl)-3-phosphoshikimate (R03460, EC 2.5.1.19). Catalysed by 3-phosphoshikimate 1-carboxyvinyltransferase: DBW_2164.
(7) 5-O-(1-Carboxyvinyl)-3-phosphoshikimate => Chorismate. 5-O-(1-Carboxyvinyl)-3-phosphoshikimate <=> Chorismate + Orthophosphate (R01714, EC 4.2.3.5). Catalysed by chorismate synthase: DBW_2992.

Reaction sequence 5:
(1) Chorismate => Anthranilate. Chorismate + Ammonia <=> Anthranilate + Pyruvate + H2O (R00985, EC 4.1.3.27). Catalysed by anthranilate synthase component I: DBW_1197; anthranilate synthase component II: DBW_1198. Alternatively: Chorismate + L-Glutamine <=> Anthranilate + Pyruvate + L-Glutamate (R00986, EC 4.1.3.27). Catalysed by anthranilate synthase component I: DBW_1197; anthranilate synthase component II: DBW_1198.
(2) Anthranilate => N-(5-Phospho-D-ribosyl)anthranilate. N-(5-Phospho-D-ribosyl)anthranilate + Diphosphate <=> Anthranilate + 5-Phospho-alpha-D-ribose 1-diphosphate (R01073, EC 2.4.2.18). Catalysed by anthranilate phosphoribosyltransferase: DBW_1199.
(3) N-(5-Phospho-D-ribosyl)anthranilate <=> 1-(2-Carboxyphenylamino)-1-deoxy-D-ribulose 5-phosphate (R03509, EC 5.3.1.24). Catalysed by phosphoribosylanthranilate isomerase: DBW_1202.
(4) 1-(2-Carboxyphenylamino)-1-deoxy-D-ribulose 5-phosphate => Indoleglycerol phosphate. 1-(2-Carboxyphenylamino)-1-deoxy-D-ribulose 5-phosphate <=> Indoleglycerol phosphate + CO2 + H2O (R03508, EC 4.1.1.48). Catalysed by indole-3-glycerol phosphate synthase: DBW_1200.
(5) Indoleglycerol phosphate => L-Tryptophan. L-Serine + Indoleglycerol phosphate <=> L-Tryptophan + D-Glyceraldehyde 3-phosphate + H2O (R02722, EC 4.2.1.20). Catalysed by tryptophan synthase alpha chain: DBW_1207; tryptophan synthase beta chain: DBW_1203; tryptophan synthase beta chain: DBW_1201.

Reaction sequence 6:
(1) L-Glutamate => N-Acetyl-L-glutamate. Acetyl-CoA + L-Glutamate <=> CoA + N-Acetyl-L-glutamate (R00259, EC 2.3.1.1). Catalysed by amino-acid N-acetyltransferase: DBW_2652; glutamate N-acetyltransferase / amino-acid N-acetyltransferase: DBW_2649.
(2) N-Acetyl-L-glutamate => N-Acetyl-L-glutamate 5-phosphate. ATP + N-Acetyl-L-glutamate <=> ADP + N-Acetyl-L-glutamate 5-phosphate (R02649, EC 2.7.2.8). Catalysed by acetylglutamate kinase: DBW_0913.
(3) N-Acetyl-L-glutamate 5-phosphate => N-Acetyl-L-glutamate 5-semialdehyde. N-Acetyl-L-glutamate 5-semialdehyde + Orthophosphate + NADP+ <=> N-Acetyl-L-glutamate 5-phosphate + NADPH + H+ (R03443, EC 1.2.1.38). Catalysed by N-acetyl-gamma-glutamyl-phosphate reductase: DBW_2181.
(4) N-Acetyl-L-glutamate 5-semialdehyde => N-Acetylornithine. N-Acetylornithine + 2-Oxoglutarate <=> N-Acetyl-L-glutamate 5-semialdehyde + L-Glutamate (R02283, EC 2.6.1.11). Catalysed by acetylornithine/N-succinyldiaminopimelate aminotransferase: DBW_0912.
(5) N-Acetylornithine => L-Ornithine. N-Acetylornithine + H2O <=> Acetate + L-Ornithine (R00669, EC 3.5.1.16). Catalysed by acetylornithine deacetylase: argE (DBW_3548). Alternatively: N-Acetylornithine + L-Glutamate <=> L-Ornithine + N-Acetyl-L-glutamate (R02282, EC 2.3.1.35). Catalysed by glutamate N-acetyltransferase / amino-acid N-acetyltransferase: DBW_2649.

Reaction sequence 7:
(1) Glycerone phosphate <=> D-Glyceraldehyde 3-phosphate. D-Glyceraldehyde 3-phosphate <=> Glycerone phosphate (R01015, EC 5.3.1.1). Catalysed by triosephosphate isomerase (TIM): DBW_1738.
(2) D-Glyceraldehyde 3-phosphate <=> 3-Phospho-D-glyceroyl phosphate. D-Glyceraldehyde 3-phosphate + Orthophosphate + NAD+ <=> 3-Phospho-D-glyceroyl phosphate + NADH + H+ (R01061, EC 1.2.1.12). Catalysed by glyceraldehyde 3-phosphate dehydrogenase (phosphorylating): DBW_0142, DBW_1740, DBW_2871.
(3) 3-Phospho-D-glyceroyl phosphate <=> 3-Phospho-D-glycerate. ATP + 3-Phospho-D-glycerate <=> ADP + 3-Phospho-D-glyceroyl phosphate (R01512, EC 2.7.2.3). Catalysed by phosphoglycerate kinase: DBW_1739.
(4) 3-Phospho-D-glycerate <=> 2-Phospho-D-glycerate. 2-Phospho-D-glycerate <=> 3-Phospho-D-glycerate (R01518, EC 5.4.2.12). Catalysed by 2,3-bisphosphoglycerate-independent phosphoglycerate mutase: DBW_0768; 2,3-bisphosphoglycerate-independent phosphoglycerate mutase: DBW_1698.
(5) 2-Phospho-D-glycerate <=> Phosphoenolpyruvate. 2-Phospho-D-glycerate <=> Phosphoenolpyruvate + H2O (R00658, EC 4.2.1.11). Catalysed by enolase 1/2/3: DBW_2354.
(6) Phosphoenolpyruvate => Pyruvate. ATP + Pyruvate <=> ADP + Phosphoenolpyruvate (R00200, EC 2.7.1.40). Catalysed by pyruvate kinase: DBW_0013.

Reaction sequence 8:
(1) D-Fructose 6-phosphate + D-Glyceraldehyde 3-phosphate <=> D-Erythrose 4-phosphate + D-Xylulose 5-phosphate (R01067, EC 2.2.1.1). Catalysed by transketolase: DBW_2541, DBW_3054, DBW_3055.
(2) D-Erythrose 4-phosphate + D-Fructose 6-phosphate <=> Sedoheptulose 7-phosphate + D-Glyceraldehyde 3-phosphate. Sedoheptulose 7-phosphate + D-Glyceraldehyde 3-phosphate <=> D-Erythrose 4-phosphate + D-Fructose 6-phosphate (R08575, EC 2.2.1.2). Catalysed by transaldolase: DBW_0649.
(3) Sedoheptulose 7-phosphate + D-Glyceraldehyde 3-phosphate <=> D-Ribose 5-phosphate + D-Xylulose 5-phosphate (R01641, EC 2.2.1.1). Catalysed by transketolase: DBW_2541, DBW_3054, DBW_3055.
(4) D-Xylulose 5-phosphate <=> D-Ribulose 5-phosphate. D-Ribulose 5-phosphate <=> D-Xylulose 5-phosphate (R01529, EC 5.1.3.1). Catalysed by ribulose-phosphate 3-epimerase: DBW_0660.
(5) D-Ribulose 5-phosphate <=> D-Ribose 5-phosphate. D-Ribose 5-phosphate <=> D-Ribulose 5-phosphate (R01056, EC 5.3.1.6). Catalysed by ribose 5-phosphate isomerase B: DBW_1823.

Reaction sequence 9:
(1) Oxaloacetate + Acetyl-CoA => Citrate. Citrate + CoA <=> Acetyl-CoA + H2O + Oxaloacetate (R00351, EC 2.3.3.1). Catalysed by citrate synthase: DBW_1307.
(2) Citrate => Isocitrate. Citrate <=> cis-Aconitate + H2O (R01325, EC 4.2.1.3). Catalysed by aconitate hydratase: DBW_3160, DBW_3162; aconitate hydratase 2 / 2-methylisocitrate dehydratase: DBW_1387. Then: Isocitrate <=> cis-Aconitate + H2O (R01900, EC 4.2.1.3). Catalysed by aconitate hydratase: DBW_3160, DBW_3162; aconitate hydratase 2 / 2-methylisocitrate dehydratase: DBW_1387. Alternatively: Citrate <=> Isocitrate (R01324, EC 4.2.1.3). Catalysed by aconitate hydratase: DBW_3160, DBW_3162; aconitate hydratase 2 / 2-methylisocitrate dehydratase: DBW_1387.
(3) Isocitrate => 2-Oxoglutarate. Isocitrate + NADP+ <=> Oxalosuccinate + NADPH + H+ (R01899, EC 1.1.1.42). Catalysed by isocitrate dehydrogenase: DBW_1362. Then: Oxalosuccinate <=> 2-Oxoglutarate + CO2 (R00268, EC 1.1.1.42). Catalysed by isocitrate dehydrogenase: DBW_1362. Alternatively: Isocitrate + NADP+ <=> 2-Oxoglutarate + CO2 + NADPH + H+ (R00267, EC 1.1.1.42). Catalysed by isocitrate dehydrogenase: DBW_1362.

Reaction sequence 10:
(1) L-Glutamate => L-Glutamyl 5-phosphate. ATP + L-Glutamate <=> ADP + L-Glutamyl 5-phosphate (R00239, EC 2.7.2.11). Catalysed by glutamate 5-kinase: DBW_0775.
(2) L-Glutamyl 5-phosphate => L-Glutamate 5-semialdehyde. L-Glutamate 5-semialdehyde + Orthophosphate + NADP+ <=> L-Glutamyl 5-phosphate + NADPH + H+ (R03313, EC 1.2.1.41). Catalysed by glutamate-5-semialdehyde dehydrogenase: DBW_0774.
(3) L-Glutamate 5-semialdehyde => (S)-1-Pyrroline-5-carboxylate. L-Glutamate 5-semialdehyde <=> (S)-1-Pyrroline-5-carboxylate + H2O (R03314). Non-enzymatic.
(4) (S)-1-Pyrroline-5-carboxylate => L-Proline. L-Proline + NADP+ <=> (S)-1-Pyrroline-5-carboxylate + NADPH + H+ (R01251, EC 1.5.1.2). Catalysed by pyrroline-5-carboxylate reductase: DBW_3208.

Reaction sequence 11:
(1) Carbamoyl phosphate + L-Ornithine => L-Citrulline. Carbamoyl phosphate + L-Ornithine <=> Orthophosphate + L-Citrulline (R01398, EC 2.1.3.3). Catalysed by ornithine carbamoyltransferase: DBW_0911.
(2) L-Citrulline + L-Aspartate => N-(L-Arginino)succinate. ATP + L-Citrulline + L-Aspartate <=> AMP + Diphosphate + N-(L-Arginino)succinate (R01954, EC 6.3.4.5). Catalysed by argininosuccinate synthase: DBW_0909.
(3) N-(L-Arginino)succinate => L-Arginine + Fumarate. N-(L-Arginino)succinate <=> Fumarate + L-Arginine (R01086, EC 4.3.2.1). Catalysed by argininosuccinate lyase: DBW_0906.

Reaction sequence 12:
(1) L-Serine => O-Acetyl-L-serine. L-Serine + Acetyl-CoA <=> O-Acetyl-L-serine + CoA (R00586, EC 2.3.1.30). Catalysed by serine O-acetyltransferase: DBW_2121.
(2) O-Acetyl-L-serine + Hydrogen sulfide => L-Cysteine. O-Acetyl-L-serine + Hydrogen sulfide <=> L-Cysteine + Acetate (R00897, EC 2.5.1.47). Catalysed by cysteine synthase: DBW_0130, DBW_0252, DBW_3285.

Reaction sequence 13 (genes listed for only part of it):
(1) 5-Phospho-alpha-D-ribose 1-diphosphate => 1-(5-Phospho-D-ribosyl)-ATP. 1-(5-Phospho-D-ribosyl)-ATP + Diphosphate <=> ATP + 5-Phospho-alpha-D-ribose 1-diphosphate (R01071, EC 2.4.2.17). Catalysed by ATP phosphoribosyltransferase: DBW_3269, DBW_3439; ATP phosphoribosyltransferase regulatory subunit: DBW_0679.
(2) 1-(5-Phospho-D-ribosyl)-ATP => Phosphoribosyl-AMP. 1-(5-Phospho-D-ribosyl)-ATP + H2O <=> Phosphoribosyl-AMP + Diphosphate (R04035, EC 3.6.1.31). Catalysed by phosphoribosyl-ATP pyrophosphohydrolase: DBW_3263.
(3) Phosphoribosyl-AMP => 5-(5-Phospho-D-ribosylaminoformimino)-1-(5-phosphoribosyl)-imidazole-4-carboxamide. Phosphoribosyl-AMP + H2O <=> 5-(5-Phospho-D-ribosylaminoformimino)-1-(5-phosphoribosyl)-imidazole-4-carboxamide (R04037, EC 3.5.4.19). Catalysed by phosphoribosyl-AMP cyclohydrolase: DBW_3438.
(4) 5-(5-Phospho-D-ribosylaminoformimino)-1-(5-phosphoribosyl)-imidazole-4-carboxamide <=> N-(5'-Phospho-D-1'-ribulosylformimino)-5-amino-1-(5''-phospho-D-ribosyl)-4-imidazolecarboxamide (R04640, EC 5.3.1.16). Catalysed by phosphoribosylformimino-5-aminoimidazole carboxamide ribotide isomerase: DBW_3265.
(5) N-(5'-Phospho-D-1'-ribulosylformimino)-5-amino-1-(5''-phospho-D-ribosyl)-4-imidazolecarboxamide => D-erythro-1-(Imidazol-4-yl)glycerol 3-phosphate. N-(5'-Phospho-D-1'-ribulosylformimino)-5-amino-1-(5''-phospho-D-ribosyl)-4-imidazolecarboxamide + L-Glutamine <=> D-erythro-1-(Imidazol-4-yl)glycerol 3-phosphate + 1-(5'-Phosphoribosyl)-5-amino-4-imidazolecarboxamide + L-Glutamate (R04558, EC 4.3.2.10). Catalysed by imidazole glycerol-phosphate synthase subunit HisF: DBW_3264; imidazole glycerol-phosphate synthase subunit HisH: DBW_3266.
(6) D-erythro-1-(Imidazol-4-yl)glycerol 3-phosphate => 3-(Imidazol-4-yl)-2-oxopropyl phosphate. D-erythro-1-(Imidazol-4-yl)glycerol 3-phosphate <=> 3-(Imidazol-4-yl)-2-oxopropyl phosphate + H2O (R03457, EC 4.2.1.19). Catalysed by imidazoleglycerol-phosphate dehydratase: DBW_3267.
(7) 3-(Imidazol-4-yl)-2-oxopropyl phosphate => L-Histidinol phosphate. L-Histidinol phosphate + 2-Oxoglutarate <=> 3-(Imidazol-4-yl)-2-oxopropyl phosphate + L-Glutamate (R03243, EC 2.6.1.9). Catalysed by histidinol-phosphate aminotransferase: DBW_0515.
(8) L-Histidinol phosphate => L-Histidinol. Reaction R03013. No gene is listed for this step.
(9) L-Histidinol => L-Histidinal. L-Histidinol + NAD+ <=> L-Histidinal + NADH + H+ (R03012, EC 1.1.1.23). Catalysed by histidinol dehydrogenase: DBW_3268.
(10) L-Histidinal => L-Histidine. L-Histidinal + H2O + NAD+ <=> L-Histidine + NADH + H+ (R01163, EC 1.1.1.23). Catalysed by histidinol dehydrogenase: DBW_3268.

Reaction sequence 14:
(1) Chorismate <=> Prephenate (R01715, EC 5.4.99.5). Catalysed by chorismate mutase: DBW_1791; chorismate mutase / prephenate dehydratase: DBW_2166.
(2) Prephenate => Phenylpyruvate. Prephenate <=> Phenylpyruvate + H2O + CO2 (R01373, EC 4.2.1.51). Catalysed by chorismate mutase / prephenate dehydratase: DBW_2166.
(3) Phenylpyruvate => L-Phenylalanine. L-Phenylalanine + 2-Oxoglutarate <=> Phenylpyruvate + L-Glutamate (R00694, EC 2.6.1.1, 2.6.1.9). Catalysed by histidinol-phosphate aminotransferase: DBW_0515; aspartate aminotransferase: DBW_2167.

Reaction sequence 15:
(1) Chorismate => Prephenate. Reaction R01715 (DBW_1791, DBW_2166), as in step 1 of reaction sequence 14.
(2) Prephenate => 3-(4-Hydroxyphenyl)pyruvate. Prephenate + NAD+ <=> 3-(4-Hydroxyphenyl)pyruvate + CO2 + NADH + H+ (R01728, EC 1.3.1.12). Catalysed by prephenate dehydrogenase: DBW_2165.
(3) 3-(4-Hydroxyphenyl)pyruvate => L-Tyrosine. L-Tyrosine + 2-Oxoglutarate <=> 3-(4-Hydroxyphenyl)pyruvate + L-Glutamate (R00734, EC 2.6.1.1, 2.6.1.9). Catalysed by histidinol-phosphate aminotransferase: DBW_0515; aspartate aminotransferase: DBW_2167.

Reaction sequence 16 (genes listed for only part of it):
(1) Pyruvate => (R)-2-Methylmalate. Reaction R07399. No gene is listed for this step.
(2) (R)-2-Methylmalate => 2-Methylmaleate. (R)-2-Methylmalate <=> 2-Methylmaleate + H2O (R03896, EC 4.2.1.35). Catalysed by 3-isopropylmalate/(R)-2-methylmalate dehydratase large subunit: DBW_0809, DBW_2191; 3-isopropylmalate/(R)-2-methylmalate dehydratase small subunit: DBW_0808, DBW_2190.
(3) 2-Methylmaleate => D-erythro-3-Methylmalate. 2-Methylmaleate + H2O <=> D-erythro-3-Methylmalate (R03898, EC 4.2.1.35). Catalysed by 3-isopropylmalate/(R)-2-methylmalate dehydratase large subunit: DBW_0809, DBW_2191; 3-isopropylmalate/(R)-2-methylmalate dehydratase small subunit: DBW_0808, DBW_2190.
(4) D-erythro-3-Methylmalate => 2-Oxobutanoate. 2-Oxobutanoate + CO2 + NADH + H+ <=> D-erythro-3-Methylmalate + NAD+ (R00994, EC 1.1.1.85). Catalysed by 3-isopropylmalate dehydrogenase: DBW_2187.

Reaction sequence 17 (genes listed for only part of it):
(1) 3-Phospho-D-glycerate <=> 3-Phosphonooxypyruvate. 3-Phospho-D-glycerate + NAD+ <=> 3-Phosphonooxypyruvate + NADH + H+ (R01513, EC 1.1.1.95). Catalysed by D-3-phosphoglycerate dehydrogenase / 2-oxoglutarate reductase: DBW_0678, DBW_3618.
(2) 3-Phosphonooxypyruvate <=> O-Phospho-L-serine. Reaction R04173. No gene is listed for this step.
(3) O-Phospho-L-serine => L-Serine. O-Phospho-L-serine + H2O <=> L-Serine + Orthophosphate (R00582, EC 3.1.3.3). Catalysed by phosphoserine phosphatase: serB (DBW_2892).

Reaction sequence 18 (genes listed for only part of it):
(1) D-Ribulose 5-phosphate + Formaldehyde <=> D-arabino-Hex-3-ulose 6-phosphate. Reaction R05338. No gene is listed for this step.
(2) D-arabino-Hex-3-ulose 6-phosphate <=> D-Fructose 6-phosphate. Reaction R05339. No gene is listed for this step.
(3) D-Fructose 6-phosphate <=> D-Fructose 1,6-bisphosphate. ATP + D-Fructose 6-phosphate <=> ADP + D-Fructose 1,6-bisphosphate (R00756, EC 2.7.1.11). Catalysed by 6-phosphofructokinase 1: DBW_1571; ATP-dependent phosphofructokinase / diphosphate-dependent phosphofructokinase: DBW_0880, DBW_1690.
(4) D-Fructose 1,6-bisphosphate <=> D-Glyceraldehyde 3-phosphate. D-Fructose 1,6-bisphosphate <=> Glycerone phosphate + D-Glyceraldehyde 3-phosphate (R01068, EC 4.1.2.13). Catalysed by fructose-bisphosphate aldolase, class II: fda (DBW_2870).

Further reactions:
N-Succinyl-2-L-amino-6-oxoheptanedioate => N-Succinyl-LL-2,6-diaminoheptanedioate. N-Succinyl-LL-2,6-diaminoheptanedioate + 2-Oxoglutarate <=> N-Succinyl-2-L-amino-6-oxoheptanedioate + L-Glutamate (R04475, EC 2.6.1.17). Catalysed by acetylornithine/N-succinyldiaminopimelate aminotransferase: DBW_0912.
N-Acetyl-L-citrulline => L-Citrulline. N-Acetyl-L-citrulline + H2O <=> Acetate + L-Citrulline (R09107, EC 3.5.1.16). Catalysed by acetylornithine deacetylase: argE.
L-Threonine => 2-Oxobutanoate. L-Threonine <=> 2-Oxobutanoate + Ammonia (R00996, EC 4.3.1.19). Catalysed by threonine dehydratase: DBW_2123.
L-Methionine => S-Adenosyl-L-methionine. Orthophosphate + Diphosphate + S-Adenosyl-L-methionine <=> ATP + L-Methionine + H2O (R00177, EC 2.5.1.6). Catalysed by S-adenosylmethionine synthetase: DBW_2217.
O-Phospho-L-homoserine => L-Threonine. O-Phospho-L-homoserine + H2O <=> L-Threonine + Orthophosphate (R01466, EC 4.2.3.1). Catalysed by threonine synthase: DBW_1683.
L-Arogenate => L-Phenylalanine. L-Arogenate <=> L-Phenylalanine + H2O + CO2 (R00691, EC 4.2.1.51). Catalysed by chorismate mutase / prephenate dehydratase: DBW_2166.
D-Ribose 5-phosphate => 5-Phospho-alpha-D-ribose 1-diphosphate. ATP + D-Ribose 5-phosphate <=> AMP + 5-Phospho-alpha-D-ribose 1-diphosphate (R01049, EC 2.7.6.1). Catalysed by ribose-phosphate pyrophosphokinase: DBW_1286.
Pyruvate => Oxaloacetate. ATP + Pyruvate + HCO3- <=> ADP + Orthophosphate + Oxaloacetate (R00344, EC 6.4.1.1). Catalysed by pyruvate carboxylase: DBW_1621.
3-Methyl-2-oxobutanoic acid => alpha-Isopropylmalate. alpha-Isopropylmalate + CoA <=> Acetyl-CoA + 3-Methyl-2-oxobutanoic acid + H2O (R01213, EC 2.3.3.13). Catalysed by 2-isopropylmalate synthase: DBW_1238, DBW_2192.
alpha-Isopropylmalate => (2R,3S)-3-Isopropylmalate. (2R,3S)-3-Isopropylmalate <=> alpha-Isopropylmalate (R10170, EC 4.2.1.33). Catalysed by 3-isopropylmalate/(R)-2-methylmalate dehydratase large subunit: DBW_0809, DBW_2191; 3-isopropylmalate/(R)-2-methylmalate dehydratase small subunit: DBW_0808, DBW_2190.
(2R,3S)-3-Isopropylmalate => 4-Methyl-2-oxopentanoate. (2R,3S)-3-Isopropylmalate + NAD+ <=> 4-Methyl-2-oxopentanoate + CO2 + NADH + H+ (R10052, EC 1.1.1.85). Catalysed by 3-isopropylmalate dehydrogenase: DBW_2187.
L-Aspartate <=> Oxaloacetate. L-Aspartate + 2-Oxoglutarate <=> Oxaloacetate + L-Glutamate (R00355, EC 2.6.1.1). Catalysed by aspartate aminotransferase: DBW_2167.
L-Aspartate => L-Asparagine. ATP + L-Aspartate + L-Glutamine + H2O <=> AMP + Diphosphate + L-Asparagine + L-Glutamate (R00578, EC 6.3.5.4). Catalysed by asparagine synthase (glutamine-hydrolysing): DBW_0723.
L-Glutamate => L-Glutamine. ATP + L-Glutamate + Ammonia <=> ADP + Orthophosphate + L-Glutamine (R00253, EC 6.3.1.2). Catalysed by glutamine synthetase: DBW_1679.
L-Glutamine => L-Glutamate. 2 L-Glutamate + NADP+ <=> L-Glutamine + 2-Oxoglutarate + NADPH + H+ (R00114, EC 1.4.1.13). Catalysed by glutamate synthase (NADPH) large chain: DBW_0796, DBW_2961; glutamate synthase (NADPH) small chain: DBW_2960.
L-Threonine <=> Glycine. L-Threonine <=> Glycine + Acetaldehyde (R00751, EC 4.1.2.48). Catalysed by threonine aldolase: DBW_0520.
Glycine <=> L-Serine. 5,10-Methylenetetrahydrofolate + Glycine + H2O <=> Tetrahydrofolate + L-Serine (R00945, EC 2.1.2.1). Catalysed by glycine hydroxymethyltransferase: DBW_1824.
L-Serine => Pyruvate. L-Serine <=> Pyruvate + Ammonia (R00220, EC 4.3.1.19). Catalysed by threonine dehydratase: DBW_2123.
2-Oxoglutarate <=> L-Glutamate. L-Alanine + 2-Oxoglutarate <=> Pyruvate + L-Glutamate (R00258, EC 2.6.1.2). Catalysed by alanine-synthesizing transaminase: DBW_3597.
(S)-1-Pyrroline-5-carboxylate => L-Proline. L-Proline + NAD+ <=> (S)-1-Pyrroline-5-carboxylate + NADH + H+ (R01248, EC 1.5.1.2). Catalysed by pyrroline-5-carboxylate reductase: DBW_3208.
O-Phospho-L-serine => L-Cysteine. O-Phospho-L-serine + Hydrogen sulfide <=> L-Cysteine + Orthophosphate (R07274, EC 2.5.1.47). Catalysed by cysteine synthase: DBW_0130, DBW_0252, DBW_3285.
O-Acetyl-L-serine => S-Sulfo-L-cysteine. O-Acetyl-L-serine + Thiosulfate <=> S-Sulfo-L-cysteine + Acetate (R03132, EC 2.5.1.144). Catalysed by S-sulfo-L-cysteine synthase (O-acetyl-L-serine-dependent): DBW_0404.
L-Histidinol => L-Histidine. L-Histidinol + 2 NAD+ + H2O <=> L-Histidine + 2 NADH + 2 H+ (R01158, EC 1.1.1.23). Catalysed by histidinol dehydrogenase: DBW_3268.
L-Leucine <=> 4-Methyl-2-oxopentanoate. L-Leucine + 2-Oxoglutarate <=> 4-Methyl-2-oxopentanoate + L-Glutamate (R01090, EC 2.6.1.42). Catalysed by branched-chain amino acid aminotransferase: DBW_0791.

The pathway described above: Biosynthesis of amino acids - Desulfuromonas sp. DDH964
KEGG pathway deu01230
Class: Pathway map

This map presents a modular architecture of the biosynthesis pathways of twenty amino acids, which may be viewed as consisting of the core part and its extensions. The core part is the KEGG module for conversion of three-carbon compounds from glyceraldehyde-3P to pyruvate, together with the pathways around serine and glycine. This KEGG module is the most conserved one in the KEGG MODULE database and is found in almost all the completely sequenced genomes. The extensions are the pathways containing the reaction modules RM001, RM033, RM032, and RM002 for biosynthesis of branched-chain amino acids (left) and basic amino acids (bottom), and the pathways for biosynthesis of histidine and aromatic amino acids (top right). It is interesting to note that the so-called essential amino acids that cannot be synthesized in human and other organisms generally appear in these extensions. Furthermore, the bottom extension of basic amino acids appears to be most divergent containing multiple pathways for lysine biosynthesis and multiple gene sets for arginine biosynthesis.

Modules complete in this genome:
Lysine biosynthesis, DAP aminotransferase pathway, aspartate => lysine (M00527)
Valine/isoleucine biosynthesis, pyruvate => valine / 2-oxobutanoate => isoleucine (M00019)
Cysteine biosynthesis, serine => cysteine (M00021)
Shikimate pathway, phosphoenolpyruvate + erythrose-4P => chorismate (M00022)
Tryptophan biosynthesis, chorismate => tryptophan (M00023)
Ornithine biosynthesis, glutamate => ornithine (M00028)
Citrate cycle, first carbon oxidation, oxaloacetate => 2-oxoglutarate (M00010)
Glycolysis, core module involving three-carbon compounds (M00002)
PRPP biosynthesis, ribose-5P => PRPP (M00005)
Pentose phosphate pathway, non-oxidative phase, fructose-6P => ribose-5P (M00007)
Proline biosynthesis, glutamate => proline (M00015)
Methionine biosynthesis, aspartate => homoserine => methionine (M00017)
Isoleucine biosynthesis, threonine => 2-oxobutanoate => isoleucine (M00570)
Leucine biosynthesis, 2-oxoisovalerate => 2-oxoisocaproate (M00432)
Arginine biosynthesis, ornithine => arginine (M00844)
